Metabolic pathways - Chondromyces crocatus (part 5 of 8)
KEGG pathway ccro01100
Organism: Chondromyces crocatus (Prokaryotes > Bacteria > Myxococcota > Chondromyces)
Projected from a reference pathway through KEGG orthologs, so not all of it need apply to this organism.

[Further reactions]
* Chorismate <=> Anthranilate. Chorismate + L-Glutamine <=> Anthranilate + Pyruvate + L-Glutamate (R00986, EC 4.1.3.27). Catalysed by anthranilate synthase component I: trpE, CMC5_046420; anthranilate synthase component II: CMC5_052280.
* N-(5-Phospho-D-ribosyl)anthranilate <=> 1-(2-Carboxyphenylamino)-1-deoxy-D-ribulose 5-phosphate (R03509, EC 5.3.1.24). Catalysed by phosphoribosylanthranilate isomerase: trpF (CMC5_051690).
* (2R)-3-Sulfolactate <=> 3-Sulfopyruvate. (2R)-3-Sulfolactate + NAD+ <=> 3-Sulfopyruvate + NADH + H+ (R07136, EC 1.1.1.37). Catalysed by malate dehydrogenase: mdH.
* N-Acetylornithine <=> L-Ornithine. N-Acetylornithine + H2O <=> Acetate + L-Ornithine (R00669, EC 3.5.1.16). Catalysed by acetylornithine deacetylase: argE.
* LysW-gamma-L-alpha-aminoadipyl 6-phosphate <=> LysW-gamma-L-alpha-aminoadipate 6-semialdehyde. LysW-gamma-L-alpha-aminoadipyl 6-phosphate + NADPH + H+ <=> LysW-gamma-L-alpha-aminoadipate 6-semialdehyde + NADP+ + Orthophosphate (R09777, EC 1.2.1.103). Catalysed by [amino group carrier protein]-6-phospho-L-2-aminoadipate/5-phospho-L-glutamate reductase: argC (CMC5_013340).
* D-Glyceraldehyde <=> D-Glycerate. D-Glyceraldehyde + H2O + Oxidized ferredoxin <=> D-Glycerate + H+ + Reduced ferredoxin (R08571, EC 1.2.7.5). Catalysed by aldehyde:ferredoxin oxidoreductase: CMC5_060560.
* Sedoheptulose 7-phosphate <=> D-glycero-beta-D-manno-Heptose 7-phosphate (R05645, EC 5.3.1.28). Catalysed by D-sedoheptulose 7-phosphate isomerase: gmhA.
* D-glycero-beta-D-manno-Heptose 1,7-bisphosphate <=> D-glycero-beta-D-manno-Heptose 1-phosphate. D-glycero-beta-D-manno-Heptose 1,7-bisphosphate + H2O <=> D-glycero-beta-D-manno-Heptose 1-phosphate + Orthophosphate (R05647, EC 3.1.3.82). Catalysed by D-glycero-D-manno-heptose 1,7-bisphosphate phosphatase: CMC5_049830.
* 3-Oxopropanoate <=> Acetyl-CoA. 3-Oxopropanoate + CoA + NAD+ <=> Acetyl-CoA + CO2 + NADH + H+ (R00705, EC 1.2.1.18, 1.2.1.27). Catalysed by malonate-semialdehyde dehydrogenase (acetylating) / methylmalonate-semialdehyde dehydrogenase: mmsA (CMC5_071600).
* 3-Oxopropanoate <=> Acetyl-CoA. 3-Oxopropanoate + CoA + NADP+ <=> Acetyl-CoA + CO2 + NADPH + H+ (R00706, EC 1.2.1.18). Catalysed by malonate-semialdehyde dehydrogenase (acetylating) / methylmalonate-semialdehyde dehydrogenase: mmsA.
* N-Acylsphingosine <=> Sphingosine. N-Acylsphingosine + H2O <=> Fatty acid + Sphingosine (R01494, EC 3.5.1.23). Catalysed by neutral ceramidase: CMC5_014160.
* LysW-L-glutamyl 5-phosphate <=> LysW-L-glutamate 5-semialdehyde. LysW-L-glutamyl 5-phosphate + NADPH + H+ <=> LysW-L-glutamate 5-semialdehyde + NADP+ + Orthophosphate (R10931, EC 1.2.1.106). Catalysed by [amino group carrier protein]-6-phospho-L-2-aminoadipate/5-phospho-L-glutamate reductase: argC.
* Acetoacetate <=> (R)-3-Hydroxybutanoate. (R)-3-Hydroxybutanoate + NAD+ <=> Acetoacetate + NADH + H+ (R01361, EC 1.1.1.30). Catalysed by 3-hydroxybutyrate dehydrogenase: fabG (CMC5_035050).
* L-Arginine <=> N2-Succinyl-L-arginine. Succinyl-CoA + L-Arginine <=> CoA + N2-Succinyl-L-arginine (R00832, EC 2.3.1.109). Catalysed by arginine N-succinyltransferase: CMC5_065610.
* GTP <=> (8S)-3',8-Cyclo-7,8-dihydroguanosine 5'-triphosphate. GTP + S-Adenosyl-L-methionine + Reduced acceptor <=> (8S)-3',8-Cyclo-7,8-dihydroguanosine 5'-triphosphate + 5'-Deoxyadenosine + L-Methionine + Acceptor (R09394, EC 4.1.99.22). Catalysed by GTP 3',8-cyclase: CMC5_056850.
* Molybdopterin <=> Adenylated molybdopterin. ATP + Molybdopterin <=> Diphosphate + Adenylated molybdopterin (R09726, EC 2.7.7.75). Catalysed by molybdopterin adenylyltransferase: moaB (CMC5_038690).
* Adenylated molybdopterin <=> Molybdoenzyme molybdenum cofactor. Adenylated molybdopterin + Molybdate <=> Molybdoenzyme molybdenum cofactor + AMP + H2O (R09735, EC 2.10.1.1). Catalysed by molybdopterin molybdotransferase: CMC5_011270, moeA (CMC5_011280), moaA (CMC5_038680).
* L-Serine <=> Pyruvate. L-Serine <=> Pyruvate + Ammonia (R00220, EC 4.3.1.17, 4.3.1.19). Catalysed by L-serine dehydratase: CMC5_029480; threonine dehydratase: CMC5_031760.
* 3-Aminopropanal <=> beta-Alanine. 3-Aminopropanal + NAD+ + H2O <=> beta-Alanine + NADH + H+ (R00904, EC 1.2.1.3). Catalysed by aldehyde dehydrogenase (NAD+): aldA.
* 8-Amino-7-(carboxyamino)nonanoate <=> Dethiobiotin. 8-Amino-7-(carboxyamino)nonanoate + ATP <=> Dethiobiotin + ADP + Orthophosphate (R12934, EC 6.3.3.3). Catalysed by dethiobiotin synthetase: CMC5_005360.
* L-Histidine <=> Hercynine. L-Histidine + 3 S-Adenosyl-L-methionine + H+ <=> Hercynine + 3 S-Adenosyl-L-homocysteine (R01169, EC 2.1.1.44). Catalysed by L-histidine Nalpha-methyltransferase: CMC5_025140.
* UDP-2-acetamido-3-amino-2,3-dideoxy-alpha-D-glucuronate <=> UDP-2,3-diacetamido-2,3-dideoxy-alpha-D-glucuronate. Acetyl-CoA + UDP-2-acetamido-3-amino-2,3-dideoxy-alpha-D-glucuronate <=> CoA + UDP-2,3-diacetamido-2,3-dideoxy-alpha-D-glucuronate (R10100, EC 2.3.1.201). Catalysed by UDP-2-acetamido-3-amino-2,3-dideoxy-glucuronate N-acetyltransferase: CMC5_016490.
* gamma-Carotene <=> 1'-Hydroxy-gamma-carotene. gamma-Carotene + H2O <=> 1'-Hydroxy-gamma-carotene (R07516, EC 4.2.1.131). Catalysed by carotenoid 1,2-hydratase: CMC5_014480.
* 5-Hydroxy-L-tryptophan <=> Serotonin. 5-Hydroxy-L-tryptophan <=> Serotonin + CO2 (R02701, EC 4.1.1.28). Catalysed by aromatic-L-amino-acid/L-tryptophan decarboxylase: CMC5_029620.
* 3,4-Dihydroxy-L-phenylalanine <=> Dopamine. 3,4-Dihydroxy-L-phenylalanine <=> Dopamine + CO2 (R02080, EC 4.1.1.28). Catalysed by aromatic-L-amino-acid/L-tryptophan decarboxylase: CMC5_029620.
* L-Arginine <=> Guanidinoacetate. L-Arginine + Glycine <=> L-Ornithine + Guanidinoacetate (R00565, EC 2.1.4.1). Catalysed by glycine amidinotransferase: CMC5_027020.
* Sulfate <=> Adenylyl sulfate. ATP + Sulfate <=> Diphosphate + Adenylyl sulfate (R00529, EC 2.7.7.4). Catalysed by sulfate adenylyltransferase subunit 1: CMC5_000800; sulfate adenylyltransferase subunit 2: cysD (CMC5_000790); sulfate adenylyltransferase: CMC5_032980.
* Adenylyl sulfate <=> 3'-Phosphoadenylyl sulfate. ATP + Adenylyl sulfate <=> ADP + 3'-Phosphoadenylyl sulfate (R00509, EC 2.7.1.25). Catalysed by 3'-phosphoadenosine 5'-phosphosulfate synthase: CMC5_032980.
* 3'-Phosphoadenylyl sulfate <=> Sulfite. Thioredoxin + 3'-Phosphoadenylyl sulfate <=> Thioredoxin disulfide + Sulfite + Adenosine 3',5'-bisphosphate (R02021, EC 1.8.4.8). Catalysed by phosphoadenosine phosphosulfate reductase: cysH (CMC5_005080).
* (R)-2-Methylmalate <=> 2-Methylmaleate. (R)-2-Methylmalate <=> 2-Methylmaleate + H2O (R03896, EC 4.2.1.35). Catalysed by 3-isopropylmalate/(R)-2-methylmalate dehydratase large subunit: CMC5_003450.
* 2-Methylmaleate <=> D-erythro-3-Methylmalate. 2-Methylmaleate + H2O <=> D-erythro-3-Methylmalate (R03898, EC 4.2.1.35). Catalysed by 3-isopropylmalate/(R)-2-methylmalate dehydratase large subunit: CMC5_003450.
* D-erythro-3-Methylmalate <=> 2-Oxobutanoate. 2-Oxobutanoate + CO2 + NADH + H+ <=> D-erythro-3-Methylmalate + NAD+ (R00994, EC 1.1.1.85). Catalysed by 3-isopropylmalate dehydrogenase: leuB.
* UDP-alpha-D-galactose <=> UDP-glucose. UDP-glucose <=> UDP-alpha-D-galactose (R00291, EC 5.1.3.2). Catalysed by UDP-glucose 4-epimerase: galE (CMC5_042410), CMC5_047410, galE, CMC5_051960, CMC5_052220, CMC5_053140, CMC5_068840.
* sn-Glycerol 3-phosphate <=> 1-Acyl-sn-glycerol 3-phosphate. sn-Glycerol 3-phosphate + Acyl-CoA <=> 1-Acyl-sn-glycerol 3-phosphate + CoA (R00851, EC 2.3.1.15). Catalysed by glycerol-3-phosphate O-acyltransferase: CMC5_007020, plsB (CMC5_011390).
* 1-Acyl-sn-glycerol 3-phosphate <=> Phosphatidate. Phosphatidate + CoA <=> 1-Acyl-sn-glycerol 3-phosphate + Acyl-CoA (R02241, EC 2.3.1.51). Catalysed by 1-acyl-sn-glycerol-3-phosphate acyltransferase: CMC5_000670, CMC5_041690, CMC5_043620.
* (S)-beta-Tyrosyl-[pcp] <=> (S)-3-Chloro-beta-tyrosyl-[pcp]. (S)-beta-Tyrosyl-[pcp] + FADH2 + Cl- + Oxygen + H+ <=> (S)-3-Chloro-beta-tyrosyl-[pcp] + FAD + 2 H2O (R11368, EC 1.14.19.-). Catalysed by FAD-dependent halogenase: CMC5_053240, CMC5_053840.
* 2,5-Dioxopentanoate <=> 2-Oxoglutarate. 2,5-Dioxopentanoate + NADP+ + H2O <=> 2-Oxoglutarate + NADPH + H+ (R00264, EC 1.2.1.3). Catalysed by aldehyde dehydrogenase (NAD+): aldA.
* (S)-1-Pyrroline-5-carboxylate <=> L-Proline. L-Proline + NAD+ <=> (S)-1-Pyrroline-5-carboxylate + NADH + H+ (R01248, EC 1.5.1.2). Catalysed by pyrroline-5-carboxylate reductase: proC.
* alpha-Carotene <=> Zeinoxanthin. alpha-Carotene + 2 Reduced ferredoxin + H+ + Oxygen <=> Zeinoxanthin + 2 Oxidized ferredoxin + H2O (R07530, EC 1.14.15.24). Catalysed by beta-carotene 3-hydroxylase: CMC5_014450.
* 3-(Methylthio)propanoate <=> 3-(Methylthio)propanoyl-CoA. ATP + 3-(Methylthio)propanoate + CoA <=> AMP + Diphosphate + 3-(Methylthio)propanoyl-CoA (R10820, EC 6.2.1.44). Catalysed by 3-(methylthio)propionyl---CoA ligase: prpE (CMC5_047170).
* Canthaxanthin <=> Phoenicoxanthin. Canthaxanthin + 2 Reduced ferredoxin + H+ + Oxygen <=> Phoenicoxanthin + 2 Oxidized ferredoxin + H2O (R07568, EC 1.14.15.24). Catalysed by beta-carotene 3-hydroxylase: CMC5_014450.
* Phoenicoxanthin <=> Astaxanthin. Phoenicoxanthin + 2 Reduced ferredoxin + H+ + Oxygen <=> Astaxanthin + 2 Oxidized ferredoxin + H2O (R07572, EC 1.14.15.24). Catalysed by beta-carotene 3-hydroxylase: CMC5_014450.
* Prephenate <=> L-Arogenate. Oxaloacetate + L-Arogenate <=> L-Aspartate + Prephenate (R01731, EC 2.6.1.57). Catalysed by aromatic-amino-acid transaminase: CMC5_003590.
* (R)-2-Aza-beta-tyrosyl-[pcp] <=> (R)-2-Aza-3-chloro-beta-tyrosyl-[pcp]. (R)-2-Aza-beta-tyrosyl-[pcp] + FADH2 + Cl- + Oxygen + H+ <=> (R)-2-Aza-3-chloro-beta-tyrosyl-[pcp] + FAD + 2 H2O (R11393, EC 1.14.19.-). Catalysed by FAD-dependent halogenase: CMC5_053240, CMC5_053840.
* L-Arogenate <=> L-Phenylalanine. L-Arogenate <=> L-Phenylalanine + H2O + CO2 (R00691, EC 4.2.1.51). Catalysed by chorismate mutase / prephenate dehydratase: CMC5_064460.
* L-Glutamate 5-semialdehyde <=> L-Glutamate. L-Glutamate 5-semialdehyde + NADP+ + H2O <=> L-Glutamate + NADPH + H+ (R13148, EC 1.2.1.88). Catalysed by 1-pyrroline-5-carboxylate dehydrogenase: CMC5_058950.
* 2-Amino-4,5-dihydroxy-6-oxo-7-(phosphooxy)heptanoate <=> 3-Amino-4-hydroxybenzoate. 2-Amino-4,5-dihydroxy-6-oxo-7-(phosphooxy)heptanoate <=> 3-Amino-4-hydroxybenzoate + Orthophosphate + 2 H2O (R10469, EC 4.1.99.20). Catalysed by 3-amino-4-hydroxybenzoic acid synthase: aroB (CMC5_017700).
* N-Acylsphingosine <=> Glucosylceramide. UDP-glucose + N-Acylsphingosine <=> UDP + Glucosylceramide (R01497, EC 2.4.1.80). Catalysed by ceramide glucosyltransferase: CMC5_014470.
* Sphingosine 1-phosphate <=> Ethanolamine phosphate. Sphingosine 1-phosphate <=> Ethanolamine phosphate + Hexadecenal (R06516, EC 4.1.2.27). Catalysed by sphinganine-1-phosphate aldolase: CMC5_063070.
* UDP-N-acetyl-alpha-D-glucosamine <=> UDP-N-acetyl-D-mannosamine (R00420, EC 5.1.3.14). Catalysed by UDP-N-acetylglucosamine 2-epimerase (non-hydrolysing): wecB (CMC5_058840).
* Hexadecanoic acid <=> Palmitoyl-CoA. ATP + Hexadecanoic acid + CoA <=> AMP + Palmitoyl-CoA + Diphosphate (R01280, EC 6.2.1.3). Catalysed by long-chain-fatty-acid---CoA ligase: CMC5_002670, CMC5_007870, CMC5_034090.
* Ubiquinone + NADH + H+ => Ubiquinol + NAD+. Ubiquinone + NADH + H+ + 4 H+ <=> Ubiquinol + NAD+ + 4 H+ (R11945, EC 7.1.1.2). Catalysed by NADH-quinone oxidoreductase subunit A: nuoA (CMC5_080960); NADH-quinone oxidoreductase subunit B: nuoB (CMC5_080970); NADH-quinone oxidoreductase subunit C: CMC5_080980; NADH-quinone oxidoreductase subunit D: nuoD (CMC5_080990); NADH-quinone oxidoreductase subunit E: ndh (CMC5_040470); NADH-quinone oxidoreductase subunit F: ndh (CMC5_040480); NADH-quinone oxidoreductase subunit G: ndh (CMC5_081000); NADH-quinone oxidoreductase subunit H: CMC5_081010, CMC5_082050; NADH-quinone oxidoreductase subunit I: CMC5_081020; NADH-quinone oxidoreductase subunit J: CMC5_040490; NADH-quinone oxidoreductase subunit K: CMC5_040500; NADH-quinone oxidoreductase subunit L: CMC5_008610, CMC5_040510; NADH-quinone oxidoreductase subunit M: ndh (CMC5_008620), CMC5_009260, ndh (CMC5_040520); NADH-quinone oxidoreductase subunit N: CMC5_040530.
* D-Ribose 5-phosphate <=> 5-Phospho-alpha-D-ribose 1-diphosphate. ATP + D-Ribose 5-phosphate <=> AMP + 5-Phospho-alpha-D-ribose 1-diphosphate (R01049, EC 2.7.6.1). Catalysed by ribose-phosphate pyrophosphokinase: prsA (CMC5_070310), prsA (CMC5_078390).
* 2-Oxoadipate <=> Glutaryl-CoA. 2-Oxoadipate + CoA + NAD+ <=> Glutaryl-CoA + CO2 + NADH + H+ (R01933, EC 1.2.1.-). Catalysed by dihydrolipoyl dehydrogenase: lpdA; 2-oxoglutarate dehydrogenase E2 component (dihydrolipoamide succinyltransferase): CMC5_069790.
* Malonyl-[acyl-carrier protein] + Hexadecanoyl-[acp] <=> 3-Oxostearoyl-[acp]. Hexadecanoyl-[acp] + Malonyl-[acyl-carrier protein] <=> 3-Oxostearoyl-[acp] + Acyl-carrier protein + CO2 (R07762, EC 2.3.1.179, 2.3.1.41). Catalysed by 3-oxoacyl-[acyl-carrier-protein] synthase I: CMC5_004500, CMC5_011510, CMC5_023060, CMC5_047610; 3-oxoacyl-[acyl-carrier-protein] synthase II: fabH, CMC5_074240.
* 3-Oxostearoyl-[acp] <=> (3R)-3-Hydroxyoctadecanoyl-[acyl-carrier protein]. 3-Oxostearoyl-[acp] + NADPH + H+ <=> (3R)-3-Hydroxyoctadecanoyl-[acyl-carrier protein] + NADP+ (R07763, EC 1.1.1.100). Catalysed by 3-oxoacyl-[acyl-carrier protein] reductase: fabG, CMC5_053620.
* (3R)-3-Hydroxyoctadecanoyl-[acyl-carrier protein] <=> (2E)-Octadecenoyl-[acp]. (3R)-3-Hydroxyoctadecanoyl-[acyl-carrier protein] <=> (2E)-Octadecenoyl-[acp] + H2O (R07764, EC 2.3.1.-, 4.2.1.-). Catalysed by 3-hydroxyacyl-[acyl-carrier-protein] dehydratase: CMC5_062000.
* Retinol <=> Retinal. Retinol + NAD+ <=> Retinal + NADH + H+ (R02124, EC 1.1.1.1). Catalysed by S-(hydroxymethyl)glutathione dehydrogenase / alcohol dehydrogenase: adhP (CMC5_036950); alcohol dehydrogenase, propanol-preferring: adhP (CMC5_053670).
* Links beta-Carotene and Zeaxanthin. beta-Carotene + 4 Reduced ferredoxin + 2 H+ + 2 Oxygen <=> Zeaxanthin + 4 Oxidized ferredoxin + 2 H2O (R09747, EC 1.14.15.24). Catalysed by beta-carotene 3-hydroxylase: CMC5_014450.
* CoA <=> Acyl-carrier protein. CoA + Apo-[acyl-carrier protein] <=> Adenosine 3',5'-bisphosphate + Acyl-carrier protein (R01625, EC 2.7.8.-). Catalysed by 4'-phosphopantetheinyl transferase: acpS (CMC5_018000), acpS (CMC5_023730).
* Pantetheine 4'-phosphate <=> Dephospho-CoA. Dephospho-CoA + H2O <=> Pantetheine 4'-phosphate + AMP (R03036, EC 3.6.1.9). Catalysed by nucleoside triphosphate diphosphatase: mazG (CMC5_032080).
* Acetoacetyl-CoA <=> Acetoacetate. Succinyl-CoA + Acetoacetate <=> Succinate + Acetoacetyl-CoA (R00410, EC 2.8.3.5). Catalysed by 3-oxoacid CoA-transferase subunit A: CMC5_029210; 3-oxoacid CoA-transferase subunit B: CMC5_029200.
* Acetoacetyl-CoA <=> (S)-3-Hydroxybutanoyl-CoA. (S)-3-Hydroxybutanoyl-CoA + NADP+ <=> Acetoacetyl-CoA + NADPH + H+ (R01976, EC 1.1.1.157). Catalysed by 3-hydroxybutyryl-CoA dehydrogenase: paaH.
* (R)-3-Hydroxybutanoyl-CoA <=> Poly-beta-hydroxybutyrate. n (R)-3-Hydroxybutanoyl-CoA <=> Poly-beta-hydroxybutyrate + n CoA (R04254, EC 2.3.1.304). Catalysed by poly[(R)-3-hydroxyalkanoate] polymerase subunit PhaC: CMC5_068570.
* Crotonoyl-CoA <=> Butanoyl-CoA. Butanoyl-CoA + NAD+ <=> Crotonoyl-CoA + NADH + H+ (R01171, EC 1.3.1.44). Catalysed by enoyl-[acyl-carrier protein] reductase / trans-2-enoyl-CoA reductase (NAD+): CMC5_028070.
* 3-Oxopropanoate <=> beta-Alanine. L-Alanine + 3-Oxopropanoate <=> Pyruvate + beta-Alanine (R00907, EC 2.6.1.18). Catalysed by beta-alanine--pyruvate transaminase: CMC5_013590.
* 3-Oxopropanoate <=> beta-Alanine. beta-Alanine + 2-Oxoglutarate <=> 3-Oxopropanoate + L-Glutamate (R00908, EC 2.6.1.19). Catalysed by 4-aminobutyrate aminotransferase: gabT; 4-aminobutyrate aminotransferase / (S)-3-amino-2-methylpropionate transaminase / 5-aminovalerate transaminase: gabT; 4-aminobutyrate aminotransferase / (S)-3-amino-2-methylpropionate transaminase: gabT.
* Propanoyl-CoA <=> 2-Methylacetoacetyl-CoA. Propanoyl-CoA + Acetyl-CoA <=> CoA + 2-Methylacetoacetyl-CoA (R00927, EC 2.3.1.16). Catalysed by acetyl-CoA acyltransferase: atoB.
* 2,5-Dichloro-4-oxohex-2-enedioate <=> 2,5-Dichloro-carboxymethylenebut-2-en-4-olide. 2,5-Dichloro-carboxymethylenebut-2-en-4-olide + H2O <=> 2,5-Dichloro-4-oxohex-2-enedioate (R06835, EC 3.1.1.45). Catalysed by carboxymethylenebutenolidase: CMC5_000480, CMC5_017510, CMC5_018940, CMC5_056970, CMC5_072730.
* L-Glutamate <=> L-Glutamine. L-Glutamine + H2O <=> L-Glutamate + Ammonia (R00256, EC 3.5.1.2, 6.3.5.5). Catalysed by carbamoyl-phosphate synthase large subunit: carB; carbamoyl-phosphate synthase small subunit: carA; phosphoribosylformylglycinamidine synthase subunit PurQ / glutaminase: CMC5_076720.
* L-Glutamate <=> D-Glutamate (R00260, EC 5.1.1.3). Catalysed by glutamate racemase: murI (CMC5_030560).
* 2-Oxoglutarate <=> L-Glutamate. 2 L-Glutamate + NADP+ <=> L-Glutamine + 2-Oxoglutarate + NADPH + H+ (R00114, EC 1.4.1.13). Catalysed by glutamate synthase (NADPH) small chain: gltD.
* L-Glutamate <=> (S)-1-Pyrroline-5-carboxylate. (S)-1-Pyrroline-5-carboxylate + NAD+ + 2 H2O <=> L-Glutamate + NADH + H+ (R00707, EC 1.2.1.88). Catalysed by 1-pyrroline-5-carboxylate dehydrogenase: CMC5_058950.
* 2-Oxoglutarate <=> L-Glutamate. L-Glutamate + NAD+ + H2O <=> 2-Oxoglutarate + Ammonia + NADH + H+ (R00243, EC 1.4.1.3). Catalysed by glutamate dehydrogenase (NAD(P)+): gdhA.
* (4R)-4-Hydroxy-2-oxoglutarate <=> L-erythro-4-Hydroxyglutamate. L-erythro-4-Hydroxyglutamate + 2-Oxoglutarate <=> (4R)-4-Hydroxy-2-oxoglutarate + L-Glutamate (R05052, EC 2.6.1.1). Catalysed by aspartate aminotransferase: CMC5_000580, CMC5_053800, CMC5_059120.
* L-erythro-4-Hydroxyglutamate <=> L-1-Pyrroline-3-hydroxy-5-carboxylate. L-1-Pyrroline-3-hydroxy-5-carboxylate + NAD+ + 2 H2O <=> L-erythro-4-Hydroxyglutamate + NADH + H+ (R04444, EC 1.2.1.88). Catalysed by 1-pyrroline-5-carboxylate dehydrogenase: CMC5_058950.
* L-erythro-4-Hydroxyglutamate <=> L-1-Pyrroline-3-hydroxy-5-carboxylate. L-1-Pyrroline-3-hydroxy-5-carboxylate + NADP+ + 2 H2O <=> L-erythro-4-Hydroxyglutamate + NADPH + H+ (R04445, EC 1.2.1.88). Catalysed by 1-pyrroline-5-carboxylate dehydrogenase: CMC5_058950.
* L-erythro-4-Hydroxyglutamate <=> L-4-Hydroxyglutamate semialdehyde. L-erythro-4-Hydroxyglutamate + NADH + H+ <=> L-4-Hydroxyglutamate semialdehyde + NAD+ + H2O (R05051, EC 1.2.1.88). Catalysed by 1-pyrroline-5-carboxylate dehydrogenase: CMC5_058950.
* Glyoxylate <=> Glycolate. Glycolate + Acceptor <=> Glyoxylate + Reduced acceptor (R00476, EC 1.1.99.14). Catalysed by glycolate dehydrogenase FAD-linked subunit: glcE.
* Glycine <=> L-2-Amino-3-oxobutanoic acid. Acetyl-CoA + Glycine <=> CoA + L-2-Amino-3-oxobutanoic acid (R00371, EC 2.3.1.29). Catalysed by glycine C-acetyltransferase: kbl (CMC5_076460).
* Glycine <=> L-Threonine. L-Threonine <=> Glycine + Acetaldehyde (R00751, EC 4.1.2.48). Catalysed by threonine aldolase: CMC5_035570.
* L-Threonine <=> L-2-Amino-3-oxobutanoic acid. L-Threonine + NAD+ <=> L-2-Amino-3-oxobutanoic acid + NADH + H+ (R01465, EC 1.1.1.103). Catalysed by threonine 3-dehydrogenase: CMC5_076450.
* alpha-Aminopropiononitrile <=> Alanine. alpha-Aminopropiononitrile + 2 H2O <=> Alanine + Ammonia (R03542, EC 3.5.5.1). Catalysed by nitrilase: CMC5_062340.
* gamma-Amino-gamma-cyanobutanoate <=> Glutamate. gamma-Amino-gamma-cyanobutanoate + 2 H2O <=> Glutamate + Ammonia (R01887, EC 3.5.5.1). Catalysed by nitrilase: CMC5_062340.
* L-Aspartate <=> D-Aspartate (R00491, EC 5.1.1.13). Catalysed by aspartate racemase: racD (CMC5_021350).
* Acetate <=> Acetyl adenylate. ATP + Acetate <=> Diphosphate + Acetyl adenylate (R00316, EC 6.2.1.1). Catalysed by acetyl-CoA synthetase: acs, CMC5_078580.
* Acetyl adenylate <=> Acetyl-CoA. Acetyl adenylate + CoA <=> AMP + Acetyl-CoA (R00236, EC 6.2.1.1). Catalysed by acetyl-CoA synthetase: acs, CMC5_078580.
* Acetaldehyde <=> Acetate. Acetaldehyde + NAD+ + H2O <=> Acetate + NADH + H+ (R00710, EC 1.2.1.3). Catalysed by aldehyde dehydrogenase (NAD+): aldA.
* Acetaldehyde <=> Acetate. Acetaldehyde + NADP+ + H2O <=> Acetate + NADPH + H+ (R00711, EC 1.2.1.-). Catalysed by aldehyde dehydrogenase: aldA (CMC5_005890).
* Acetyl phosphate <=> Acetate. Acetyl phosphate + H2O <=> Acetate + Orthophosphate (R00317, EC 3.6.1.7). Catalysed by acylphosphatase: acyP (CMC5_007670).
* Pyruvate <=> Acetyl-CoA. Pyruvate + CoA + NAD+ <=> Acetyl-CoA + CO2 + NADH + H+ (R00209, EC 1.2.1.104). Catalysed by pyruvate dehydrogenase E1 component subunit alpha: CMC5_002780, CMC5_041310, CMC5_066680; pyruvate dehydrogenase E1 component subunit beta: CMC5_041300, bkdA2 (CMC5_066690); dihydrolipoyl dehydrogenase: lpdA; pyruvate dehydrogenase E2 component (dihydrolipoyllysine-residue acetyltransferase): CMC5_041290, CMC5_066700.
* Pyruvate <=> (R)-Lactate. (R)-Lactate + NAD+ <=> Pyruvate + NADH + H+ (R00704, EC 1.1.1.28). Catalysed by D-lactate dehydrogenase: lldD (CMC5_029230).
* Pyruvate <=> L-Cysteine. L-Cysteine + H2O <=> Hydrogen sulfide + Pyruvate + Ammonia (R00782, EC 4.4.1.1). Catalysed by cystathionine gamma-lyase: metB.
* L-Cystine <=> Thiocysteine. L-Cystine + H2O <=> Pyruvate + Ammonia + Thiocysteine (R02408, EC 4.4.1.1). Catalysed by cystathionine gamma-lyase: metB.
* L-Cysteate <=> 3-Sulfopyruvate. L-Cysteate + 2-Oxoglutarate <=> 3-Sulfopyruvate + L-Glutamate (R02433, EC 2.6.1.1). Catalysed by aspartate aminotransferase: CMC5_000580, CMC5_053800, CMC5_059120.
* D-Alanine <=> D-Alanyl-D-alanine. ATP + 2 D-Alanine <=> ADP + Orthophosphate + D-Alanyl-D-alanine (R01150, EC 6.3.2.4). Catalysed by D-alanine-D-alanine ligase: ddl (CMC5_014820), ddl (CMC5_019550), CMC5_022300, ddl (CMC5_069050).
* Pyruvate <=> Mercaptopyruvate. Mercaptopyruvate + Thioredoxin <=> Hydrogen sulfide + Pyruvate + Thioredoxin disulfide (R03105, EC 2.8.1.2). Catalysed by thiosulfate/3-mercaptopyruvate sulfurtransferase: CMC5_070410.
* D-Cysteine <=> Pyruvate. D-Cysteine + H2O <=> Hydrogen sulfide + Ammonia + Pyruvate (R01874, EC 4.4.1.15). Catalysed by D-cysteine desulfhydrase: CMC5_016040, CMC5_026470.
* 3-Sulfinylpyruvate <=> 3-Sulfino-L-alanine. 3-Sulfino-L-alanine + 2-Oxoglutarate <=> 3-Sulfinylpyruvate + L-Glutamate (R02619, EC 2.6.1.1). Catalysed by aspartate aminotransferase: CMC5_000580, CMC5_053800, CMC5_059120.
* L-Cysteine + [Enzyme]-cysteine <=> [Enzyme]-S-sulfanylcysteine. [Enzyme]-cysteine + L-Cysteine <=> [Enzyme]-S-sulfanylcysteine + L-Alanine (R07460, EC 2.8.1.7). Catalysed by cysteine desulfurase: iscS (CMC5_016590), iscS (CMC5_046360), iscS (CMC5_064330).
* Mercaptopyruvate <=> L-Cysteine. L-Cysteine + 2-Oxoglutarate <=> Mercaptopyruvate + Glutamate (R00896, EC 2.6.1.1). Catalysed by aspartate aminotransferase: CMC5_000580, CMC5_053800, CMC5_059120.
* Phosphoenolpyruvate <=> Pyruvate. Nucleoside triphosphate + Pyruvate <=> NDP + Phosphoenolpyruvate (R02320, EC 2.7.1.40). Catalysed by pyruvate kinase: pyk, CMC5_075000.
* Oxaloacetate <=> L-Aspartate. L-Aspartate + H2O + Oxygen <=> Oxaloacetate + Ammonia + Hydrogen peroxide (R00357, EC 1.4.3.16). Catalysed by L-aspartate oxidase: nadB.
* 2-Oxoglutarate <=> Succinyl-CoA. 2-Oxoglutarate + CoA + NAD+ <=> Succinyl-CoA + CO2 + NADH + H+ (R08549, EC 1.2.1.105). Catalysed by 2-oxoglutarate dehydrogenase E1 component: sucA; dihydrolipoyl dehydrogenase: lpdA; 2-oxoglutarate dehydrogenase E2 component (dihydrolipoamide succinyltransferase): CMC5_069790.
* D-Glutamate <=> D-Glutamine. D-Glutamine + H2O <=> D-Glutamate + Ammonia (R01579, EC 3.5.1.2). Catalysed by phosphoribosylformylglycinamidine synthase subunit PurQ / glutaminase: CMC5_076720.
* trans,trans-Farnesyl diphosphate <=> (1E,4S,5E,7R)-Germacra-1(10),5-dien-11-ol. trans,trans-Farnesyl diphosphate + H2O <=> (1E,4S,5E,7R)-Germacra-1(10),5-dien-11-ol + Diphosphate (R07647, EC 4.2.3.22). Catalysed by germacradienol/geosmin synthase: CMC5_068260.
* 2-Methylpropanoyl-CoA <=> 2-Methylprop-2-enoyl-CoA. 2-Methylpropanoyl-CoA + Acceptor <=> 2-Methylprop-2-enoyl-CoA + Reduced acceptor (R02661, EC 1.3.8.7). Catalysed by acyl-CoA dehydrogenase: fadE.
* (S)-3-Hydroxyisobutyrate <=> (S)-Methylmalonate semialdehyde. (S)-3-Hydroxyisobutyrate + NAD+ <=> (S)-Methylmalonate semialdehyde + NADH + H+ (R05066, EC 1.1.1.31). Catalysed by 3-hydroxyisobutyrate dehydrogenase: gnd (CMC5_029280).
* (S)-Methylmalonate semialdehyde <=> Propanoyl-CoA. (S)-Methylmalonate semialdehyde + CoA + NAD+ <=> Propanoyl-CoA + CO2 + NADH + H+ (R00935, EC 1.2.1.27). Catalysed by malonate-semialdehyde dehydrogenase (acetylating) / methylmalonate-semialdehyde dehydrogenase: mmsA.
* (S)-Methylmalonate semialdehyde <=> Methylmalonate. (S)-Methylmalonate semialdehyde + NAD+ + H2O <=> Methylmalonate + NADH + H+ (R03869, EC 1.2.1.3). Catalysed by aldehyde dehydrogenase (NAD+): aldA.
* (S)-Methylmalonate semialdehyde <=> L-3-Aminoisobutanoate. L-Alanine + (S)-Methylmalonate semialdehyde <=> Pyruvate + L-3-Aminoisobutanoate (R04187, EC 2.6.1.18). Catalysed by beta-alanine--pyruvate transaminase: CMC5_013590.
* (S)-Methylmalonate semialdehyde <=> L-3-Aminoisobutanoate. L-3-Aminoisobutanoate + 2-Oxoglutarate <=> (S)-Methylmalonate semialdehyde + L-Glutamate (R04188, EC 2.6.1.22). Catalysed by 4-aminobutyrate aminotransferase / (S)-3-amino-2-methylpropionate transaminase / 5-aminovalerate transaminase: gabT; 4-aminobutyrate aminotransferase / (S)-3-amino-2-methylpropionate transaminase: gabT.
* Phenylpyruvate <=> 2-Hydroxyphenylacetate. Phenylpyruvate + Oxygen <=> 2-Hydroxyphenylacetate + CO2 (R01372, EC 1.13.11.27). Catalysed by 4-hydroxyphenylpyruvate dioxygenase: hppD.
* 2-Phenylacetamide <=> Phenylacetic acid. 2-Phenylacetamide + H2O <=> Phenylacetic acid + Ammonia (R02540, EC 3.5.1.4). Catalysed by amidase: CMC5_037670.
* L-Phenylalanine <=> Phenethylamine. L-Phenylalanine <=> Phenethylamine + CO2 (R00699, EC 4.1.1.28). Catalysed by aromatic-L-amino-acid/L-tryptophan decarboxylase: CMC5_029620.
* Mandelonitrile <=> Prunasin. Prunasin + H2O <=> Mandelonitrile + D-Glucose (R02558, EC 3.2.1.21). Catalysed by beta-glucosidase: bglX (CMC5_041560).
* Prunasin <=> Amygdalin. Prunasin + D-Glucose <=> Amygdalin + H2O (R02985, EC 3.2.1.21). Catalysed by beta-glucosidase: bglX.
* Quercetin <=> Isoquercitrin. Isoquercitrin + H2O <=> Quercetin + beta-D-Glucose (R13065, EC 3.2.1.21). Catalysed by beta-glucosidase: bglX.
* Ferulate <=> Feruloyl-CoA. Ferulate + CoA + ATP <=> Feruloyl-CoA + Products of ATP breakdown (R05744, EC 6.2.1.34). Catalysed by trans-feruloyl-CoA synthase: CMC5_051700.
* Itaconate <=> Itaconyl-CoA. ATP + Itaconate + CoA <=> ADP + Orthophosphate + Itaconyl-CoA (R02404, EC 6.2.1.5). Catalysed by succinyl-CoA synthetase alpha subunit: sucD; succinyl-CoA synthetase beta subunit: CMC5_011700.
* D-Fructose 6-phosphate <=> D-Fructose 1,6-bisphosphate. Diphosphate + D-Fructose 6-phosphate <=> Orthophosphate + D-Fructose 1,6-bisphosphate (R00764, EC 2.7.1.90). Catalysed by ATP-dependent phosphofructokinase / diphosphate-dependent phosphofructokinase: pfkA.
* GTP <=> GMP. GTP + H2O <=> GMP + Diphosphate (R00426, EC 3.6.1.9). Catalysed by nucleoside triphosphate diphosphatase: mazG.
* GTP <=> Guanosine 3'-diphosphate 5'-triphosphate. ATP + GTP <=> AMP + Guanosine 3'-diphosphate 5'-triphosphate (R00429, EC 2.7.6.5). Catalysed by GTP diphosphokinase / guanosine-3',5'-bis(diphosphate) 3'-diphosphatase: CMC5_040900.
* Guanosine 3'-diphosphate 5'-triphosphate <=> Guanosine 3',5'-bis(diphosphate). Guanosine 3'-diphosphate 5'-triphosphate + H2O <=> Guanosine 3',5'-bis(diphosphate) + Orthophosphate (R03409, EC 3.6.1.11, 3.6.1.40). Catalysed by exopolyphosphatase / guanosine-5'-triphosphate,3'-diphosphate pyrophosphatase: ppx (CMC5_033210), CMC5_065040.
* Guanosine 3',5'-bis(diphosphate) <=> GDP. Guanosine 3',5'-bis(diphosphate) + H2O <=> GDP + Diphosphate (R00336, EC 3.1.7.2). Catalysed by GTP diphosphokinase / guanosine-3',5'-bis(diphosphate) 3'-diphosphatase: CMC5_040900.
* GDP <=> GTP. GTP + Pyruvate <=> GDP + Phosphoenolpyruvate (R00430, EC 2.7.1.40). Catalysed by pyruvate kinase: pyk, CMC5_075000.
* GTP <=> 3',5'-Cyclic GMP. GTP <=> 3',5'-Cyclic GMP + Diphosphate (R00434, EC 4.6.1.1). Catalysed by adenylate cyclase: CMC5_009340, cyaA (CMC5_014020), CMC5_045050, CMC5_081550.
* Guanine <=> GMP. GMP + Diphosphate <=> Guanine + 5-Phospho-alpha-D-ribose 1-diphosphate (R01229, EC 2.4.2.8). Catalysed by hypoxanthine phosphoribosyltransferase: hpt (CMC5_005580).
* Xanthine <=> Xanthosine 5'-phosphate. Xanthosine 5'-phosphate + Diphosphate <=> Xanthine + 5-Phospho-alpha-D-ribose 1-diphosphate (R02142, EC 2.4.2.8). Catalysed by hypoxanthine phosphoribosyltransferase: hpt.
* Xanthosine 5'-phosphate <=> Xanthosine. Xanthosine 5'-phosphate + H2O <=> Xanthosine + Orthophosphate (R02719, EC 3.1.3.5). Catalysed by 5'-nucleotidase: ushA; 5'/3'-nucleotidase: CMC5_043210, surE; 5'-nucleotidase / UDP-sugar diphosphatase: CMC5_032840.
* Xanthosine <=> Xanthine. Xanthosine + Orthophosphate <=> Xanthine + alpha-D-Ribose 1-phosphate (R02297, EC 2.4.2.1). Catalysed by purine-nucleoside phosphorylase: deoD.
* dGTP <=> dGMP. dGTP + H2O <=> dGMP + Diphosphate (R01855, EC 3.6.1.-). Catalysed by XTP/dITP diphosphohydrolase: CMC5_007250.
* Deoxyguanosine <=> dGMP. dGMP + H2O <=> Deoxyguanosine + Orthophosphate (R01968, EC 3.1.3.5). Catalysed by 5'-nucleotidase: ushA; 5'/3'-nucleotidase: CMC5_043210, surE; 5'-nucleotidase / UDP-sugar diphosphatase: CMC5_032840.
* Deoxyguanosine <=> Guanine. Deoxyguanosine + Orthophosphate <=> Guanine + 2-Deoxy-D-ribose 1-phosphate (R01969, EC 2.4.2.1). Catalysed by purine-nucleoside phosphorylase: deoD.
* Tetrahydrofolate <=> 10-Formyltetrahydrofolate. 10-Formyltetrahydrofolate + H2O <=> Formate + Tetrahydrofolate (R00944, EC 3.5.1.10). Catalysed by formyltetrahydrofolate deformylase: purU (CMC5_001990).
* Folinic acid <=> 5,10-Methenyltetrahydrofolate. ATP + Folinic acid + H+ <=> ADP + Orthophosphate + 5,10-Methenyltetrahydrofolate (R02301, EC 6.3.3.2). Catalysed by 5-formyltetrahydrofolate cyclo-ligase: CMC5_008200.
* Tetrahydrofolate <=> 10-Formyltetrahydrofolate. L-Methionyl-tRNA + 10-Formyltetrahydrofolate <=> Tetrahydrofolate + N-Formylmethionyl-tRNA (R03940, EC 2.1.2.9). Catalysed by methionyl-tRNA formyltransferase: CMC5_007320, fmt (CMC5_030280).
* Tetrahydrofolate <=> 5,10-Methenyltetrahydrofolate. 5'-Phosphoribosylglycinamide + 5,10-Methenyltetrahydrofolate + H2O <=> 5'-Phosphoribosyl-N-formylglycinamide + Tetrahydrofolate (R04326, EC 2.1.2.2). Catalysed by phosphoribosylglycinamide formyltransferase 1: purT.
* Thiosulfate <=> Sulfite. Thiosulfate + Cyanide ion <=> Sulfite + Thiocyanate (R01931, EC 2.8.1.1). Catalysed by thiosulfate/3-mercaptopyruvate sulfurtransferase: CMC5_070410.
